Histidine metabolism in Bartonella bacilliformis KC583
Subsystem of KBase model GCF_000015445.1, a genome-scale metabolic model of Bartonella bacilliformis KC583. It holds 10 reactions and 1 gene.
The model file names no subsystems; reactions are grouped by the subsystem or pathway that their identifiers have in BiGG, VMH, KEGG or MetaCyc, so a group may be only a fragment of its pathway.

- H2O + NAD + Imidazole acetaldehyde -> NADH + 2 H+ + 4-Imidazoleacetate in the cytosol. Imidazole acetaldehyde:NAD+ oxidoreductase (EC 1.2.1.3), encoded by BARBAKC583_RS01400.
- ATP + PRPP -> PPi + H+ + Phosphoribosyl-ATP in the cytosol. 1-(5-phospho-D-ribosyl)-ATP:diphosphate phospho-alpha-D-ribosyl-transferase (EC 2.4.2.17), no gene assigned.
- H2O + Phosphoribosyl-ATP -> PPi + 2 H+ + Phosphoribosyl-AMP in the cytosol. Phosphoribosyl-ATP pyrophosphohydrolase (EC 3.6.1.31), no gene assigned.
- H2O + Phosphoribosyl-AMP -> phosphoribosylformiminoaicar-phosphate in the cytosol. 1-(5-phospho-D-ribosyl)-AMP 1,6-hydrolase (EC 3.5.4.19), no gene assigned.
- H+ + phosphoribosylformiminoaicar-phosphate -> phosphoribulosylformimino-AICAR-phosphate in the cytosol. N-(5'-Phospho-D-ribosylformimino)-5-amino-1- (5''-phospho-D-ribosyl)-4-imidazolecarboxamide ketol-isomerase (EC 5.3.1.16), no gene assigned.
- L-Glutamine + phosphoribulosylformimino-AICAR-phosphate -> L-Glutamate + 2 H+ + D-erythro-imidazol-glycerol-phosphate + AICAR in the cytosol. Imidazole-glycerol-3-phosphate synthase (EC 2.4.2.-, 4.1.3.-, 4.3.2.10), no gene assigned.
- L-Glutamate + imidazole acetol-phosphate -> 2-Oxoglutarate + L-histidinol-phosphate in the cytosol. 5-Amino-2-oxopentanoate:2-oxoglutarate aminotransferase (EC 2.6.1.9), no gene assigned.
- H2O + L-histidinol-phosphate -> Phosphate + L-Histidinol in the cytosol. L-Histidinol-phosphate phosphohydrolase (EC 3.1.3.15), no gene assigned.
- H2O + 2 NAD + L-Histidinol -> 2 NADH + 3 H+ + L-Histidine in the cytosol. L-Histidinol:NAD+ oxidoreductase (EC 1.1.1.23), no gene assigned.
- D-erythro-imidazol-glycerol-phosphate -> H2O + imidazole acetol-phosphate in the cytosol. D-erythro-1-(Imidazol-4-yl)glycerol 3-phosphate hydro-lyase (EC 4.2.1.19), no gene assigned.